Transport, extracellular in Rhodococcus equi 103S
Subsystem of KBase model GCF_000196695.1, a genome-scale metabolic model of Rhodococcus equi 103S. It holds 3 reactions and 2 genes.
The model file names no subsystems; reactions are grouped by the subsystem or pathway that their identifiers have in BiGG, VMH, KEGG or MetaCyc, so a group may be only a fragment of its pathway.

- H+ [extracellular space] + L-Lactate [extracellular space] <=> H+ [cytosol] + L-Lactate [cytosol]. L-lactate reversible transport via proton symport, encoded by REQ_RS07955.
- H+ [extracellular space] + D-Mannose [extracellular space] <=> H+ [cytosol] + D-Mannose [cytosol]. D-mannose transport in via proton symport, encoded by REQ_RS10015.
- Ca2+ [extracellular space] + H+ [cytosol] => Ca2+ [cytosol] + H+ [extracellular space]. calcium transport in/out via proton antiporter (EC 2.A.19.-.-), no gene assigned.